Cholesterol metabolism in Bacillus thuringiensis MC28
Subsystem of AGORA2 Bacillus thuringiensis MC28, a genome-scale metabolic model of Bacillus thuringiensis MC28, version 2.01. It holds 4 reactions and 4 genes.

- Dimethylallyl diphosphate + Isopentenyl diphosphate → Geranyl diphosphate + Diphosphate in the cytosol. Dimethylallyltranstransferase (EC 2.5.1.1), encoded by MC28_RS17180 and unknown genes.
- Geranyl diphosphate + Isopentenyl diphosphate → Farnesyl diphosphate + Diphosphate in the cytosol. Geranyltranstransferase (EC 2.5.1.10), encoded by MC28_RS17180 and unknown genes.
- Farnesyl diphosphate + Isopentenyl diphosphate → 2-trans,6-trans,10-trans-geranylgeranyl diphosphate(3-) + Diphosphate in the cytosol. Farnesyltranstransferase (EC 2.5.1.29), encoded by MC28_RS03750 or MC28_RS03740.
- Farnesyl diphosphate + Isopentenyl diphosphate → Diphosphate + trans,trans,cis-Geranylgeranyl diphosphate in the cytosol. Farnesyltranstransferase (Trans, Trans, Cis-Geranylgeranyl Diphosphate-Generating) (EC 2.5.1.-), encoded by MC28_RS15055.